ec042 (PaulineGHG/aucomana), a genome-scale metabolic model of an organism or community that the file does not name: subsystems with one or two reactions (part 1 of 7)

- (S)-malate + NAD+ → pyruvate + CO2 + NADH in the cytosol. NAD-dependent malic enzyme, encoded by EC042_1612.
Subsystem: L-malate degradation II

- (S)-malate + NAD+ → pyruvate + CO2 + NADH in the cytosol. NAD-dependent malic enzyme, encoded by EC042_1612.
Subsystem: L-carnitine degradation III

- glycerone phosphate + NADH + H+ → sn-glycerol 3-phosphate + NAD+ in the cytosol. glycerol-3-phosphate dehydrogenase, encoded by EC042_3918.
Subsystem: phosphatidate biosynthesis (yeast)

- glycerone phosphate + NADH + H+ → sn-glycerol 3-phosphate + NAD+ in the cytosol. glycerol-3-phosphate dehydrogenase, encoded by EC042_3918.
- an electron-transfer quinone + sn-glycerol 3-phosphate → an electron-transfer quinol + glycerone phosphate in the cytosol. anaerobic glycerol-3-phosphate dehydrogenase, encoded by (EC042_2486) or (EC042_2485) or (EC042_2484) or (EC042_3686).
Subsystem: glycerol-3-phosphate shuttle

- (R)-malate + NAD+ → pyruvate + NADH + CO2 in the cytosol. probable tartrate dehydrogenase/decarboxylase (D-malate dehydrogenase [decarboxylating]), encoded by EC042_1965.
Subsystem: D-malate degradation

- L-quinate + a quinone → 3-dehydroquinate + a quinol in the cytosol. quinate/shikimate dehydrogenase, encoded by EC042_1859.
- 3-dehydroquinate ⇌ 3-dehydroshikimate + H2O in the cytosol. 3-dehydroquinate dehydratase, encoded by EC042_1860.
Subsystem: quinate degradation I

- anthranilate + dioxygen + NAD(P)H + 3 H+ → catechol + CO2 + ammonium + NAD(P)+ in the cytosol. Anthranilate,NADH:oxygen oxidoreductase (1,2-hydroxylating,, encoded by EC042_2756.
Subsystem: anthranilate degradation I (aerobic)

- anthranilate + dioxygen + NAD(P)H + 3 H+ → catechol + CO2 + ammonium + NAD(P)+ in the cytosol. Anthranilate,NADH:oxygen oxidoreductase (1,2-hydroxylating,, encoded by EC042_2756.
Subsystem: 2-nitrobenzoate degradation II

- NADP+ + H+ + 2 a reduced ferredoxin [iron-sulfur] cluster ⇌ 2 an oxidized ferredoxin [iron-sulfur] cluster + NADPH in the extracellular. ferredoxin--NADP reductase, encoded by EC042_4298.
- 4 a reduced plastocyanin [cytosol] + dioxygen [extracellular] + 8 H+ [extracellular] → 4 H+ [cytosol] + 4 an oxidized plastocyanin [cytosol] + 2 H2O [extracellular]. RXN1YI0-22, encoded by (EC042_1393) or (EC042_4838).
Subsystem: NADPH to cytochrome c oxidase via plastocyanin

- NADP+ + H+ + 2 a reduced ferredoxin [iron-sulfur] cluster ⇌ 2 an oxidized ferredoxin [iron-sulfur] cluster + NADPH in the extracellular. ferredoxin--NADP reductase, encoded by EC042_4298.
- hν [cytosol] + a reduced plastocyanin [cytosol] + an oxidized ferredoxin [iron-sulfur] cluster [extracellular] → an oxidized plastocyanin [cytosol] + a reduced ferredoxin [iron-sulfur] cluster [extracellular]. RXN-15479, encoded by EC042_1841.
Subsystem: photosynthesis light reactions

- formate + NAD+ ⇌ CO2 + NADH in the cytosol. formate dehydrogenase-O, major subunit, encoded by (EC042_4450) or (EC042_1607) or (EC042_4266) or (EC042_4268) or (EC042_1608) or (EC042_4267) or (EC042_1604) or (EC042_0994) or (EC042_1633) or (EC042_3879) or (EC042_1059) or (EC042_4270).
Subsystem: oxalate degradation III

- formate + NAD+ ⇌ CO2 + NADH in the cytosol. formate dehydrogenase-O, major subunit, encoded by (EC042_4450) or (EC042_1607) or (EC042_4266) or (EC042_4268) or (EC042_1608) or (EC042_4267) or (EC042_1604) or (EC042_0994) or (EC042_1633) or (EC042_3879) or (EC042_1059) or (EC042_4270).
Subsystem: oxalate degradation VI

- formate + NAD+ ⇌ CO2 + NADH in the cytosol. formate dehydrogenase-O, major subunit, encoded by (EC042_4450) or (EC042_1607) or (EC042_4266) or (EC042_4268) or (EC042_1608) or (EC042_4267) or (EC042_1604) or (EC042_0994) or (EC042_1633) or (EC042_3879) or (EC042_1059) or (EC042_4270).
Subsystem: formate oxidation to CO2

- carbon monoxide + H2O + 2 an oxidized ferredoxin [iron-sulfur] cluster ⇌ CO2 + 2 a reduced ferredoxin [iron-sulfur] cluster + 2 H+ in the cytosol. carbon-monoxide dehydrogenase (ferredoxin), encoded by (EC042_3079) or (EC042_0965).
- H2O + 2 an oxidized ferredoxin [iron-sulfur] cluster + a formylmethanofuran ⇌ 2 a reduced ferredoxin [iron-sulfur] cluster + a methanofuran + CO2 + H+ in the cytosol. formylmethanofuran dehydrogenase, encoded by EC042_1842.
Subsystem: reductive acetyl coenzyme A pathway II (autotrophic methanogens)

- carbon monoxide + H2O + 2 an oxidized ferredoxin [iron-sulfur] cluster ⇌ CO2 + 2 a reduced ferredoxin [iron-sulfur] cluster + 2 H+ in the cytosol. carbon-monoxide dehydrogenase (ferredoxin), encoded by (EC042_3079) or (EC042_0965).
- NADP+ + formate ⇌ CO2 + NADPH in the cytosol. Formate:NADP+ oxidoreductase, encoded by EC042_3089.
Subsystem: carbon tetrachloride degradation II

- carbon monoxide + H2O + 2 an oxidized ferredoxin [iron-sulfur] cluster ⇌ CO2 + 2 a reduced ferredoxin [iron-sulfur] cluster + 2 H+ in the cytosol. carbon-monoxide dehydrogenase (ferredoxin), encoded by (EC042_3079) or (EC042_0965).
- H2 + 2 an oxidized ferredoxin [iron-sulfur] cluster ⇌ 2 a reduced ferredoxin [iron-sulfur] cluster + 2 H+ in the cytosol. H2 oxidizing hydrogenase, encoded by (EC042_1058) or (EC042_3284) or (EC042_1057) or (EC042_3287) or (EC042_2906) or (EC042_2918) or (EC042_2915) or (EC042_2913) or (EC042_2914).
Subsystem: hydrogen production VI

- L-valine + 2-oxoglutarate ⇌ L-glutamate + 3-methyl-2-oxobutanoate in the cytosol. branched-chain amino-acid aminotransferase, encoded by EC042_4148.
- 3-methyl-2-oxobutanoate + coenzyme A + 2 an oxidized ferredoxin [iron-sulfur] cluster ⇌ isobutanoyl-CoA + CO2 + 2 a reduced ferredoxin [iron-sulfur] cluster + H+ in the cytosol. 2-ketoisovalerate ferredoxin reductase, encoded by EC042_2449.
Subsystem: L-valine degradation III (oxidative Stickland reaction)

- 5,6-dihydrouracil + NADP+ ⇌ uracil + NADPH + H+ in the cytosol. 5,6-Dihydrouracil:NADP+ oxidoreductase, encoded by predicted_UTI89_C2420_vs_FN554766.1.
- H2O + 5,6-dihydrouracil ⇌ H+ + 3-ureidopropanoate in the cytosol. putative hydantoinase (amidohydrolase), encoded by EC042_3084.
Subsystem: uracil degradation I (reductive)

- benzoyl-CoA + 2 a reduced ferredoxin [iron-sulfur] cluster + 2 ATP + 2 H2O → cyclohex-1,5-diene-1-carbonyl-CoA + 2 an oxidized ferredoxin [iron-sulfur] cluster + 2 ADP + 2 phosphate in the cytosol. benzoyl-CoA reductase, encoded by (EC042_4842) or (EC042_4841).
Subsystem: benzoyl-CoA degradation II (anaerobic)

- benzoyl-CoA + 2 a reduced ferredoxin [iron-sulfur] cluster + 2 ATP + 2 H2O → cyclohex-1,5-diene-1-carbonyl-CoA + 2 an oxidized ferredoxin [iron-sulfur] cluster + 2 ADP + 2 phosphate in the cytosol. benzoyl-CoA reductase, encoded by (EC042_4842) or (EC042_4841).
Subsystem: benzoyl-CoA degradation III (anaerobic)

- a 4a-hydroxytetrahydropteridine → a 6,7-dihydropteridine + H2O in the cytosol. L-Phenylalanine,tetrahydrobiopterin:oxygen oxidoreductase, encoded by EC042_0865.
- a 6,7-dihydropteridine + NAD(P)H + H+ → a 5,6,7,8-tetrahydropteridine + NAD(P)+ in the cytosol. oxygen-insensitive NAD(P)H nitroreductase, encoded by (EC042_2756) or (EC042_0612).
Subsystem: tetrahydropteridine recycling

- nitrate + 2 a reduced [NapC protein] + 2 H+ → H2O + 2 an oxidized [NapC protein] + nitrite in the extracellular. cytochrome c-type protein, encoded by (EC042_1596) or (EC042_1597) or (EC042_2443) or (EC042_1595) or (EC042_1283) or (EC042_2444) or (EC042_1282) or (EC042_1594) or (EC042_1285) or (EC042_2447) or (EC042_1284) or (EC042_2445) or (EC042_2446) or (EC042_2040) or (EC042_2448) or (EC042_1072) or (EC042_4442).
- nitrite + 8 H+ + 6 a reduced c-type cytochrome → ammonium + 2 H2O + 6 an oxidized c-type cytochrome in the extracellular. ammonia:ferricytochrome-c oxidoreductase, encoded by (EC042_4442) or (EC042_4441) or (EC042_4443).
Subsystem: nitrate reduction IV (dissimilatory)

- 3'-phosphoadenylyl-sulfate + a reduced thioredoxin → adenosine 3',5'-bisphosphate + an oxidized thioredoxin + sulfite + 2 H+ in the cytosol. phosphoadenosine phosphosulfate reductase, encoded by (EC042_4553 and EC042_3183) or (EC042_2957).
- sulfite + 3 NADPH + 5 H+ → hydrogen sulfide + 3 H2O + 3 NADP+ in the cytosol. sulfite reductase (NADPH), encoded by (EC042_2958) or (EC042_2959).
Subsystem: assimilatory sulfate reduction I

- 2 monodehydroascorbate radical → L-ascorbate + dehydroascorbate + 2 H+ in the cytosol. rxn02280, no gene assigned.
- dehydroascorbate + 2 glutathione → L-ascorbate + glutathione disulfide in the cytosol. glutaredoxin 1, encoded by EC042_0940.
Subsystem: ascorbate glutathione cycle

- CoB-CoM heterodisulfide + dihydromethanophenazine → coenzyme B + coenzyme M + methanophenazine in the cytosol. Coenzyme B:coenzyme M:methanophenazine oxidoreductase, encoded by EC042_0341.
Subsystem: coenzyme B/coenzyme M regeneration I (methanophenazine-dependent)

- ATP + β-D-fructofuranose 1-phosphate → H+ + ADP + β-D-fructose 1,6-bisphosphate in the cytosol. 1-phosphofructokinase, encoded by EC042_2401.
Subsystem: fructose degradation

- 5,10-methylene-tetrahydromethanopterin + 3-methyl-2-oxobutanoate + H2O → 2-dehydropantoate + tetrahydromethanopterin in the cytosol. 3-methyl-2-oxobutanoate hydroxymethyltransferase, encoded by EC042_0135.
- H+ + 2-dehydropantoate + NADPH → (R)-pantoate + NADP+ in the cytosol. 2-dehydropantoate 2-reductase, encoded by EC042_0463.
Subsystem: phosphopantothenate biosynthesis III (archaebacteria)

- 2-oxobutanoate + 2 an oxidized ferredoxin [iron-sulfur] cluster + coenzyme A ⇌ propanoyl-CoA + 2 a reduced ferredoxin [iron-sulfur] cluster + CO2 + H+ in the cytosol. 2-ketobutyrate synthase, encoded by EC042_2449.
Subsystem: 2-oxobutanoate degradation II

- S-adenosyl-L-methionine + 3-demethylubiquinol-9 → H+ + ubiquinol-9 + S-adenosyl-L-homocysteine in the cytosol. 3-demethylubiquinone-9 3-methyltransferase, encoded by EC042_2472.
- all-trans-nonaprenyl diphosphate + 4-Hydroxybenzoate → 4-hydroxy-3-nonaprenylbenzoate + diphosphate in the cytosol. solanesyl-diphosphate:4-hydroxybenzoate nonaprenyltransferase, encoded by EC042_4409.
Subsystem: ubiquinol-9 biosynthesis (eukaryotic)

- S-adenosyl-L-methionine + a [phospholipid] cis-olefinic fatty acid → a [phospholipid] fatty acid containing cyclopropane + S-adenosyl-L-homocysteine + H+ in the cytosol. cyclopropane-fatty-acyl-phospholipid synthase, encoded by EC042_1830.
Subsystem: cyclopropane fatty acid (CFA) biosynthesis

- decaprenyl-diphospho-N-acetylmuramoyl-pentapeptide + UDP-N-acetyl-α-D-glucosamine → H+ + decaprenyl-pyrophosphoryl-(N-acetylglucosamine)-N-acetylmuramyl-(pentapeptide) + UDP in the cytosol. UDP-N-acetylglucosamine--N-acetylmuramyl-(penta pe ptide pyrophosphoryl-undecaprenol N-acetylglucosamine transferase, encoded by EC042_0091.
- 2 ditrans,octacis-undecaprenyldiphospho-[(N-acetyl-β-D-glucosaminyl)-(1,4)-]-N-acetyl-α-D-muramoyl-L-alanyl-γ-D-glutamyl-meso-2,6-diaminopimeloyl-D-alanyl-D-alanine → di-trans,octa-cis-undecaprenyl diphosphate + ditrans,octacis-undecaprenyldiphospho-[(N-acetyl-β-D-glucosaminyl)-(1,4)-]-N-acetyl-α-D-muramoyl-L-alanyl-γ-D-glutamyl-meso-2,6-diaminopimeloyl-D-alanyl-D-alanine in the cytosol. peptidoglycan synthetase (penicillin-binding protein 3), encoded by (EC042_0085) or (EC042_3657) or (EC042_0149) or (EC042_3498).
Subsystem: peptidoglycan biosynthesis III (mycobacteria)

- UDP-N-acetyl-α-D-glucosamine + a 3-O-[β-D-GlcA-(1→3)-α-D-GlcNAc-(1→4)-β-D-GlcA-(1→3)-β-D-Gal-(1→3)-β-D-Gal-(1→4)-β-D-Xyl]-L-seryl-[protein] → a 3-O-[α-D-GlcNAc-(1→4)-β-D-GlcA-(1→3)-α-D-GlcNAc-(1→4)-β-D-GlcA-(1→3)-β-D-Gal-(1→3)-β-D-Gal-(1→4)-β-D-Xyl]-L-seryl-[protein] + UDP + H+ in the cytosol. UDP-N-acetyl-D-glucosamine:beta-D-glucuronosyl-(1->4)-N-acetyl-alpha-D-glucosaminyl-proteoglycan 4-alpha-N-acetylglucosaminyltransferase, encoded by EC042_1062.
Subsystem: heparan sulfate biosynthesis

- GDP-α-D-mannose + a dolichyl phosphate → GDP + a dolichyl β-D-mannosyl phosphate in the cytosol. GDP-Man:DolP mannosyltransferase, encoded by EC042_2500.
Subsystem: protein N-glycosylation initial phase (eukaryotic)

- GDP-α-D-mannose + a dolichyl phosphate → GDP + a dolichyl β-D-mannosyl phosphate in the cytosol. GDP-Man:DolP mannosyltransferase, encoded by EC042_2500.
Subsystem: protein O-mannosylation I (yeast)

- GDP-α-D-mannose + a dolichyl phosphate → GDP + a dolichyl β-D-mannosyl phosphate in the cytosol. GDP-Man:DolP mannosyltransferase, encoded by EC042_2500.
Subsystem: protein O-mannosylation III (mammals, core M3)

- GDP-α-D-mannose + a dolichyl phosphate → GDP + a dolichyl β-D-mannosyl phosphate in the cytosol. GDP-Man:DolP mannosyltransferase, encoded by EC042_2500.
Subsystem: protein O-mannosylation II (mammals, core M1 and core M2)

- all-trans-nonaprenyl diphosphate + 4-Hydroxybenzoate → 4-hydroxy-3-nonaprenylbenzoate + diphosphate in the cytosol. solanesyl-diphosphate:4-hydroxybenzoate nonaprenyltransferase, encoded by EC042_4409.
- 4-hydroxy-3-nonaprenylbenzoate + H+ → 2-nonaprenylphenol + CO2 in the cytosol. Phenylacrylic acid decarboxylase, encoded by EC042_4221.
Subsystem: plastoquinol-9 biosynthesis II

- scyllo-inosose + L-glutamine ⇌ 1-amino-1-deoxy-scyllo-inositol + 2-oxoglutaramate in the cytosol. L-Glutamine:2,4,6/3,5-pentahydroxycyclohexanone aminotransferase, encoded by EC042_2496.
- α-D-glucopyranose 1-phosphate ⇌ D-glucopyranose 6-phosphate in the cytosol. phosphoglucomutase, encoded by EC042_0716.
Subsystem: streptomycin biosynthesis

- glycerol + NAD+ ⇌ H+ + dihydroxyacetone + NADH in the cytosol. glycerol dehydrogenase, encoded by EC042_4321.
- phosphoenolpyruvate + dihydroxyacetone → pyruvate + glycerone phosphate in the cytosol. Phosphoenolpyruvate:glycerone phosphotransferase, encoded by EC042_1254.
Subsystem: glycerol degradation V

- a 2'-phospho-[ligated tRNA] + NAD+ → a spliced tRNA + ADP ribose 1'',2''-cyclic phosphate + nicotinamide in the cytosol. 2'-phospho-[ligated tRNA]:NAD+ phosphotransferase, encoded by EC042_4837.
Subsystem: tRNA splicing I

- H+ + β-nicotinamide D-ribonucleotide + ATP → NAD+ + diphosphate in the cytosol. ATP:nicotinamide-nucleotide adenylyltransferase, encoded by EC042_4887.
Subsystem: NAD biosynthesis III (from nicotinamide)

- H+ + β-nicotinamide D-ribonucleotide + ATP → NAD+ + diphosphate in the cytosol. ATP:nicotinamide-nucleotide adenylyltransferase, encoded by EC042_4887.
Subsystem: NAD salvage pathway IV (from nicotinamide riboside)

- sn-glycerol 3-phosphate + CTP + H+ → CDP-glycerol + diphosphate in the cytosol. putative glycerol-3-phosphate cytidylyltransferase, encoded by EC042_0259.
Subsystem: lipid A-core biosynthesis (P. gingivalis)

- 3'-dephospho-CoA + ATP → 2'-(5''-triphospho-α-D-ribosyl)-3'-dephospho-CoA + adenine in the cytosol. 2-(5''-triphosphoribosyl)-3'-dephosphocoenzyme-A synthase, encoded by EC042_0650.
Subsystem: malonate decarboxylase activation

- H2O + selenide + ATP → selenophosphate + phosphate + AMP in the cytosol. Selenide,water dikinase, encoded by EC042_1930.
- a tRNAsec + L-serine + ATP → diphosphate + AMP + an L-seryl-[tRNAsec] in the cytosol. seryl-tRNA synthetase, encoded by EC042_0985.
Subsystem: L-selenocysteine biosynthesis II (archaea and eukaryotes)

- L-quinate + NAD(P)+ → 3-dehydroquinate + NAD(P)H + H+ in the cytosol. quinate/shikimate dehydrogenase, encoded by EC042_1859.
- 3-dehydroquinate ⇌ 3-dehydroshikimate + H2O in the cytosol. 3-dehydroquinate dehydratase, encoded by EC042_1860.
Subsystem: quinate degradation II

- 3-dehydroquinate ⇌ 3-dehydroshikimate + H2O in the cytosol. 3-dehydroquinate dehydratase, encoded by EC042_1860.
Subsystem: gallate biosynthesis

- H2O + phosphoenolpyruvate + D-erythrose 4-phosphate ⇌ 3-deoxy-D-arabino-heptulosonate 7-phosphate + phosphate in the cytosol. phospho-2-dehydro-3-deoxyheptonate aldolase, Phe-sensitive, encoded by (EC042_0774) or (EC042_1871) or (EC042_2801).
- 3-deoxy-D-arabino-heptulosonate 7-phosphate → 3-dehydroquinate + phosphate in the cytosol. 3-dehydroquinate synthase, encoded by EC042_3650.
Subsystem: 3-dehydroquinate biosynthesis I

- (S)-3-hydroxy-isobutanoate + NAD+ → H+ + NADH + (S)-methylmalonate-semialdehyde in the cytosol. 3-HYDROXYISOBUTYRATE-DEHYDROGENASE-RXN, encoded by EC042_0553.
- L-valine + 2-oxoglutarate ⇌ L-glutamate + 3-methyl-2-oxobutanoate in the cytosol. branched-chain amino-acid aminotransferase, encoded by EC042_4148.
Subsystem: L-valine degradation I

- succinyl-CoA + 3-oxoadipate → succinate + 3-oxoadipyl-CoA in the cytosol. Succinyl-CoA:3-oxoadipate CoA-transferase, encoded by EC042_2462.
Subsystem: 3-oxoadipate degradation

- H2O + 2-O-(α-D-mannosyl)-3-phospho-D-glycerate → 2-O-(α-D-mannosyl)-D-glycerate + phosphate in the cytosol. putative mannosyl-3-phosphoglycerate phosphatase, encoded by EC042_2113.
Subsystem: mannosylglycerate biosynthesis I

- all holo-acyl carrier proteins + H2O → 4'-phosphopantetheine + all apo-acyl carrier proteins + H+ in the cytosol. acyl carrier protein phosphodiesterase, encoded by (EC042_0437) or (EC042_1540).
- all apo-acyl carrier proteins + coenzyme A → adenosine 3',5'-bisphosphate + all holo-acyl carrier proteins + H+ in the cytosol. holo-[acyl-carrier-protein] synthase, encoded by (EC042_2767) or (EC042_3755) or (EC042_0620).
Subsystem: acyl carrier protein metabolism

- Glc3Man9GlcNAc2-[protein] + H2O → β-D-glucopyranose + Glc2Man9GlcNAc2-[protein] in the cytosol. Glc3Man9NAc2 oligosaccharide glucosidase, encoded by EC042_3373.
Subsystem: protein N-glycosylation processing phase (plants and animals)

- Glc3Man9GlcNAc2-[protein] + H2O → β-D-glucopyranose + Glc2Man9GlcNAc2-[protein] in the cytosol. Glc3Man9NAc2 oligosaccharide glucosidase, encoded by EC042_3373.
Subsystem: protein N-glycosylation processing phase (yeast)

- chitin + H2O → 2 a chitodextrin in the cytosol. (1->4)-2-acetamido-2-deoxy-beta-D-glucan glycanohydrolase, encoded by EC042_1824.
- α-D-glucosamine 6-phosphate + H2O ⇌ β-D-fructofuranose 6-phosphate + ammonium in the cytosol. glucosamine-6-phosphate isomerase, encoded by EC042_0706.
Subsystem: chitin degradation I (archaea)

- chitin + H2O → 2 a chitodextrin in the cytosol. (1->4)-2-acetamido-2-deoxy-beta-D-glucan glycanohydrolase, encoded by EC042_1824.
- N,N'-diacetylchitobiose + H2O → 2 N-Acetyl-D-glucosamine in the cytosol. N,N'-diacetylchitobiose β-N-acetylglucosaminidase, encoded by EC042_1177.
Subsystem: chitin degradation III (Serratia)

- D-alanyl-D-alanine + H2O → 2 D-alanine in the cytosol. D-alanyl-D-alanine dipeptidase, encoded by EC042_1620.
Subsystem: vancomycin resistance II

- D-alanyl-D-alanine + H2O → 2 D-alanine in the cytosol. D-alanyl-D-alanine dipeptidase, encoded by EC042_1620.
- (R)-lactate + NAD+ ⇌ pyruvate + NADH + H+ in the cytosol. D-lactate dehydrogenase, encoded by (EC042_1527) or (EC042_2366).
Subsystem: vancomycin resistance I

- ATP [cytosol] + arsenous acid [cytosol] + H2O [cytosol] → ADP [cytosol] + arsenous acid [extracellular] + phosphate [cytosol] + H+ [cytosol]. arsenical pump-driving ATPase, encoded by (EC042_3786) or (EC042_1225).
Subsystem: arsenate detoxification II

- ATP [cytosol] + arsenous acid [cytosol] + H2O [cytosol] → ADP [cytosol] + arsenous acid [extracellular] + phosphate [cytosol] + H+ [cytosol]. arsenical pump-driving ATPase, encoded by (EC042_3786) or (EC042_1225).
Subsystem: roxarsone degradation I

- ATP [cytosol] + arsenous acid [cytosol] + H2O [cytosol] → ADP [cytosol] + arsenous acid [extracellular] + phosphate [cytosol] + H+ [cytosol]. arsenical pump-driving ATPase, encoded by (EC042_3786) or (EC042_1225).
Subsystem: arsenate detoxification III (mycothiol)

- 4-hydroxy-4-methyl-2-oxoglutarate ⇌ 2 pyruvate in the cytosol. 4-hydroxy-4-methyl-2-ketoglutarate aldolase, encoded by EC042_3404.
Subsystem: 4-hydroxy-4-methyl-L-glutamate biosynthesis

- GTP + H2O → H+ + formate + 7,8-dihydroneopterin 3'-triphosphate in the cytosol. GTP cyclohydrolase I, encoded by (EC042_2992) or (EC042_2386).
- 7,8-dihydroneopterin 3'-triphosphate → (6R)-6-pyruvoyl-5,6,7,8-tetrahydropterin + triphosphate + H+ in the cytosol. putative 6-pyruvoyl tetrahydrobiopterin synthase, encoded by EC042_2960.
Subsystem: erythro-tetrahydrobiopterin biosynthesis I

- GTP + H2O → H+ + formate + 7,8-dihydroneopterin 3'-triphosphate in the cytosol. GTP cyclohydrolase I, encoded by (EC042_2992) or (EC042_2386).
- 7,8-dihydroneopterin 3'-triphosphate → (6R)-6-pyruvoyl-5,6,7,8-tetrahydropterin + triphosphate + H+ in the cytosol. putative 6-pyruvoyl tetrahydrobiopterin synthase, encoded by EC042_2960.
Subsystem: threo-tetrahydrobiopterin biosynthesis

- (4R)-4-hydroxy-2-oxoglutarate ⇌ glyoxylate + pyruvate in the cytosol. KHG/KDPG aldolase [includes: 4-hydroxy-2-oxoglutarate aldolase; 2 dehydro-3-deoxy-phosphogluconate aldolase], encoded by EC042_2017.
Subsystem: trans-4-hydroxy-L-proline degradation I

- β-D-fructofuranose 6-phosphate + L-glutamine ⇌ D-glucosamine 6-phosphate + L-glutamate in the cytosol. glucosamine--fructose-6-phosphate aminotransferase, encoded by EC042_4115.
- D-glucosamine 6-phosphate ⇌ α-D-glucosamine 1-phosphate in the cytosol. phosphoglucosamine mutase, encoded by EC042_2275 and EC042_3467.
Subsystem: CMP-legionaminate biosynthesis I

- D-glucopyranose 6-phosphate + NADP+ → NADPH + H+ + 6-phospho D-glucono-1,5-lactone in the cytosol. glucose 6-phosphate 1-dehydrogenase, encoded by EC042_2019.
- 6-phospho D-glucono-1,5-lactone + H2O → H+ + D-gluconate 6-phosphate in the cytosol. 6-phosphogluconolactonase, encoded by EC042_0786.
Subsystem: superpathway of glycolysis and the Entner-Doudoroff pathway

- cholate + NAD+ → H+ + NADH + 3α,12α-dihydroxy-7-oxo-5β-cholan-24-oate in the cytosol. 7-alpha-hydroxysteroid dehydrogenase, encoded by EC042_1787.
- chenodeoxycholate + NAD+ → 7-oxolithocholate + NADH + H+ in the cytosol. chenodeoxycholate dehydrogenase, encoded by EC042_1787.
Subsystem: PWY-8254

- H+ + L-alanine + pimeloyl-CoA → CO2 + coenzyme A + (8S)-8-amino-7-oxononanoate in the cytosol. 8-amino-7-oxononanoate synthase, encoded by (EC042_3268) or (EC042_0859).
Subsystem: 8-amino-7-oxononanoate biosynthesis III

- ATP [cytosol] + molybdate [extracellular] + H2O [cytosol] → ADP [cytosol] + phosphate [cytosol] + molybdate [cytosol] + H+ [cytosol]. molybdate transport via ABC system, encoded by EC042_0784.
- H+ + molybdopterin + ATP → diphosphate + molybdopterin adenine dinucleotide in the cytosol. ATP:molybdopterin adenylyltransferase, encoded by EC042_0010.
Subsystem: molybdenum cofactor biosynthesis

- 2-deoxy-D-ribose 5-phosphate ⇌ acetaldehyde + D-glyceraldehyde 3-phosphate in the cytosol. deoxyribose-phosphate aldolase, encoded by (EC042_4255) or (EC042_4878) or (EC042_4879).
- acetaldehyde + coenzyme A + NAD+ ⇌ acetyl-CoA + NADH + H+ in the cytosol. acetaldehyde dehydrogenase, encoded by (EC042_0388) or (EC042_1294) or (EC042_2654).
Subsystem: 2-deoxy-D-ribose degradation I

- L-threonine ⇌ glycine + acetaldehyde in the cytosol. low specificity L-threonine aldolase, encoded by EC042_0962.
- acetaldehyde + coenzyme A + NAD+ ⇌ acetyl-CoA + NADH + H+ in the cytosol. acetaldehyde dehydrogenase, encoded by (EC042_0388) or (EC042_1294) or (EC042_2654).
Subsystem: L-threonine degradation IV

- acetaldehyde + coenzyme A + NAD+ ⇌ acetyl-CoA + NADH + H+ in the cytosol. acetaldehyde dehydrogenase, encoded by (EC042_0388) or (EC042_1294) or (EC042_2654).
Subsystem: triethylamine degradation

- ethanol + NAD+ ⇌ acetaldehyde + NADH + H+ in the cytosol. alcohol dehydrogenase class-III, encoded by (EC042_3900) or (EC042_2652) or (EC042_0393) or (EC042_1294) or (EC042_1611) or (EC042_2997) or (EC042_0361) or (EC042_3537) or (EC042_0638).
- acetaldehyde + coenzyme A + NAD+ ⇌ acetyl-CoA + NADH + H+ in the cytosol. acetaldehyde dehydrogenase, encoded by (EC042_0388) or (EC042_1294) or (EC042_2654).
Subsystem: ethanol degradation I

- acetaldehyde + coenzyme A + NAD+ ⇌ acetyl-CoA + NADH + H+ in the cytosol. acetaldehyde dehydrogenase, encoded by (EC042_0388) or (EC042_1294) or (EC042_2654).
Subsystem: 2-aminoethylphosphonate degradation I

- acetaldehyde + coenzyme A + NAD+ ⇌ acetyl-CoA + NADH + H+ in the cytosol. acetaldehyde dehydrogenase, encoded by (EC042_0388) or (EC042_1294) or (EC042_2654).
Subsystem: sulfoacetaldehyde degradation IV

- coenzyme A + ATP + acetate ⇌ phosphate + acetyl-CoA + ADP in the cytosol. Acetate:CoA ligase (ADP-forming), encoded by EC042_2790.
Subsystem: acetate and ATP formation from acetyl-CoA II

- coenzyme A + ATP + acetate ⇌ phosphate + acetyl-CoA + ADP in the cytosol. Acetate:CoA ligase (ADP-forming), encoded by EC042_2790.
- 2 an oxidized ferredoxin [iron-sulfur] cluster + pyruvate + coenzyme A ⇌ acetyl-CoA + CO2 + 2 a reduced ferredoxin [iron-sulfur] cluster + H+ in the cytosol. pyruvate oxidoreductase, encoded by EC042_1068.
Subsystem: pyruvate fermentation to acetate III

- coenzyme A + ATP + acetate → acetyl-CoA + diphosphate + AMP in the cytosol. acetyl-coenzyme A synthetase, encoded by EC042_4440.
Subsystem: acetate conversion to acetyl-CoA

- acetaldehyde + NAD+ + H2O → 2 H+ + acetate + NADH in the cytosol. Acetaldehyde:NAD+ oxidoreductase, encoded by EC042_1428.
- coenzyme A + ATP + acetate → acetyl-CoA + diphosphate + AMP in the cytosol. acetyl-coenzyme A synthetase, encoded by EC042_4440.
Subsystem: ethanol degradation III

- coenzyme A + ATP + acetate → acetyl-CoA + diphosphate + AMP in the cytosol. acetyl-coenzyme A synthetase, encoded by EC042_4440.
Subsystem: cis-genanyl-CoA degradation

- ATP + acetate ⇌ ADP + acetyl phosphate in the cytosol. Acetate kinase, encoded by (EC042_2537) or (EC042_3407) or (EC042_2016).
- phosphate + acetyl-CoA ⇌ acetyl phosphate + coenzyme A in the cytosol. phosphate acetyltransferase, encoded by (EC042_2538) or (EC042_2662) or (EC042_2657) or (EC042_2743).
Subsystem: acetate and ATP formation from acetyl-CoA I

- ATP + acetate ⇌ ADP + acetyl phosphate in the cytosol. Acetate kinase, encoded by (EC042_2537) or (EC042_3407) or (EC042_2016).
Subsystem: glycine degradation (Stickland reaction)

- acetyl-CoA + acetoacetate ⇌ acetate + acetoacetyl-CoA in the cytosol. Acetoacetyl-CoA:acetate CoA-transferase, encoded by EC042_1861.
- 2 acetyl-CoA ⇌ coenzyme A + acetoacetyl-CoA in the cytosol. acetyl-CoA acetyltransferase, encoded by (EC042_2465) or (EC042_4223) or (EC042_2582) or (EC042_3042).
Subsystem: acetoacetate degradation (to acetyl CoA)

- H+ + 2 pyruvate → (S)-2-acetolactate + CO2 in the cytosol. acetolactate synthase isozyme I, encoded by (EC042_4025) or (EC042_4026) or (EC042_0080) or (EC042_4147) or (EC042_4146) or (EC042_0079) or (EC042_4756A).
Subsystem: pyruvate fermentation to (R)-acetoin II

- H+ + 2 pyruvate → (S)-2-acetolactate + CO2 in the cytosol. acetolactate synthase isozyme I, encoded by (EC042_4025) or (EC042_4026) or (EC042_0080) or (EC042_4147) or (EC042_4146) or (EC042_0079) or (EC042_4756A).
- H+ + an oxidized unknown electron carrier + (S)-2-acetolactate → diacetyl + CO2 + a reduced unknown two electron carrier in the cytosol. RXN-6081, no gene assigned.
Subsystem: pyruvate fermentation to (R)-acetoin I

- butanoyl-CoA + acetate ⇌ butanoate + acetyl-CoA in the cytosol. acetate CoA-transferase, encoded by (EC042_1861) or (EC042_2463) or (EC042_2462).
- 2 acetyl-CoA ⇌ coenzyme A + acetoacetyl-CoA in the cytosol. acetyl-CoA acetyltransferase, encoded by (EC042_2465) or (EC042_4223) or (EC042_2582) or (EC042_3042).
Subsystem: acetyl-CoA fermentation to butanoate

- 2 an oxidized ferredoxin [iron-sulfur] cluster + pyruvate + coenzyme A ⇌ acetyl-CoA + CO2 + 2 a reduced ferredoxin [iron-sulfur] cluster + H+ in the cytosol. pyruvate oxidoreductase, encoded by EC042_1068.
- 2 acetyl-CoA ⇌ coenzyme A + acetoacetyl-CoA in the cytosol. acetyl-CoA acetyltransferase, encoded by (EC042_2465) or (EC042_4223) or (EC042_2582) or (EC042_3042).
Subsystem: isopropanol biosynthesis (engineered)

- 2 acetyl-CoA ⇌ coenzyme A + acetoacetyl-CoA in the cytosol. acetyl-CoA acetyltransferase, encoded by (EC042_2465) or (EC042_4223) or (EC042_2582) or (EC042_3042).
- isopentenyl diphosphate ⇌ prenyl diphosphate in the cytosol. isopentenyl-diphosphate delta-isomerase, encoded by EC042_pAA004 and EC042_3100.
Subsystem: mevalonate pathway II (archaea)

- 2 acetyl-CoA ⇌ coenzyme A + acetoacetyl-CoA in the cytosol. acetyl-CoA acetyltransferase, encoded by (EC042_2465) or (EC042_4223) or (EC042_2582) or (EC042_3042).
- D-glycerate + ATP → H+ + 2-phospho-D-glycerate + ADP in the cytosol. glycerate kinase 2, encoded by (EC042_3414) or (EC042_0557).
Subsystem: 2-deoxy-D-ribose degradation II

- 2 acetyl-CoA ⇌ coenzyme A + acetoacetyl-CoA in the cytosol. acetyl-CoA acetyltransferase, encoded by (EC042_2465) or (EC042_4223) or (EC042_2582) or (EC042_3042).
Subsystem: ketogenesis

- 2 acetyl-CoA ⇌ coenzyme A + acetoacetyl-CoA in the cytosol. acetyl-CoA acetyltransferase, encoded by (EC042_2465) or (EC042_4223) or (EC042_2582) or (EC042_3042).
- (S)-3-hydroxybutanoyl-CoA + NAD+ ⇌ acetoacetyl-CoA + NADH + H+ in the cytosol. fatty acid oxidation complex alpha subunit [includes: enoyl-CoA hydratase; 3-hydroxyacyl-CoA dehydrogenase; 3-hydroxybutyryl-CoA epimerase], encoded by (EC042_2581) or (EC042_4224).
Subsystem: 2-methylpropene degradation

- 2 acetyl-CoA ⇌ coenzyme A + acetoacetyl-CoA in the cytosol. acetyl-CoA acetyltransferase, encoded by (EC042_2465) or (EC042_4223) or (EC042_2582) or (EC042_3042).
- (S)-3-hydroxybutanoyl-CoA + NAD+ ⇌ acetoacetyl-CoA + NADH + H+ in the cytosol. fatty acid oxidation complex alpha subunit [includes: enoyl-CoA hydratase; 3-hydroxyacyl-CoA dehydrogenase; 3-hydroxybutyryl-CoA epimerase], encoded by (EC042_2581) or (EC042_4224).
Subsystem: (R)- and (S)-3-hydroxybutanoate biosynthesis (engineered)

- 2 acetyl-CoA ⇌ coenzyme A + acetoacetyl-CoA in the cytosol. acetyl-CoA acetyltransferase, encoded by (EC042_2465) or (EC042_4223) or (EC042_2582) or (EC042_3042).
Subsystem: polyhydroxybutanoate biosynthesis

- 2 acetyl-CoA ⇌ coenzyme A + acetoacetyl-CoA in the cytosol. acetyl-CoA acetyltransferase, encoded by (EC042_2465) or (EC042_4223) or (EC042_2582) or (EC042_3042).
- succinyl-CoA + acetoacetate ⇌ succinate + acetoacetyl-CoA in the cytosol. Succinyl-CoA:3-oxo-acid CoA-transferase, encoded by (EC042_2462) or (EC042_2463).
Subsystem: ketolysis

- 2 acetyl-CoA ⇌ coenzyme A + acetoacetyl-CoA in the cytosol. acetyl-CoA acetyltransferase, encoded by (EC042_2465) or (EC042_4223) or (EC042_2582) or (EC042_3042).
- (S)-3-hydroxybutanoyl-CoA + NAD+ ⇌ acetoacetyl-CoA + NADH + H+ in the cytosol. fatty acid oxidation complex alpha subunit [includes: enoyl-CoA hydratase; 3-hydroxyacyl-CoA dehydrogenase; 3-hydroxybutyryl-CoA epimerase], encoded by (EC042_2581) or (EC042_4224).
Subsystem: methyl tert-butyl ether degradation

- 2 acetyl-CoA ⇌ coenzyme A + acetoacetyl-CoA in the cytosol. acetyl-CoA acetyltransferase, encoded by (EC042_2465) or (EC042_4223) or (EC042_2582) or (EC042_3042).
- isopentenyl diphosphate ⇌ prenyl diphosphate in the cytosol. isopentenyl-diphosphate delta-isomerase, encoded by EC042_pAA004 and EC042_3100.
Subsystem: mevalonate pathway III (archaea)

- 2 acetyl-CoA ⇌ coenzyme A + acetoacetyl-CoA in the cytosol. acetyl-CoA acetyltransferase, encoded by (EC042_2465) or (EC042_4223) or (EC042_2582) or (EC042_3042).
- isopentenyl diphosphate ⇌ prenyl diphosphate in the cytosol. isopentenyl-diphosphate delta-isomerase, encoded by EC042_pAA004 and EC042_3100.
Subsystem: mevalonate pathway IV (archaea)

- 2 acetyl-CoA ⇌ coenzyme A + acetoacetyl-CoA in the cytosol. acetyl-CoA acetyltransferase, encoded by (EC042_2465) or (EC042_4223) or (EC042_2582) or (EC042_3042).
Subsystem: ethylmalonyl-CoA pathway

- 2 acetyl-CoA ⇌ coenzyme A + acetoacetyl-CoA in the cytosol. acetyl-CoA acetyltransferase, encoded by (EC042_2465) or (EC042_4223) or (EC042_2582) or (EC042_3042).
- isopentenyl diphosphate ⇌ prenyl diphosphate in the cytosol. isopentenyl-diphosphate delta-isomerase, encoded by EC042_pAA004 and EC042_3100.
Subsystem: isoprene biosynthesis II (engineered)

- 2 acetyl-CoA ⇌ coenzyme A + acetoacetyl-CoA in the cytosol. acetyl-CoA acetyltransferase, encoded by (EC042_2465) or (EC042_4223) or (EC042_2582) or (EC042_3042).
- isopentenyl diphosphate ⇌ prenyl diphosphate in the cytosol. isopentenyl-diphosphate delta-isomerase, encoded by EC042_pAA004 and EC042_3100.
Subsystem: mevalonate pathway I

- ATP + acetyl-CoA + hydrogencarbonate → ADP + phosphate + malonyl-CoA + H+ in the cytosol. acetyl-coenzyme A carboxylase carboxyl transferase beta subunit, encoded by (EC042_2557) or (EC042_0183) or (EC042_3539) or (EC042_3538).
- malonyl-CoA + a soluble [acyl-carrier protein] → coenzyme A + a malonyl-[acp] in the cytosol. malonyl CoA-acyl carrier protein transacylase, encoded by EC042_1162.
Subsystem: PWY66-429

- ATP + acetyl-CoA + hydrogencarbonate → ADP + phosphate + malonyl-CoA + H+ in the cytosol. acetyl-coenzyme A carboxylase carboxyl transferase beta subunit, encoded by (EC042_2557) or (EC042_0183) or (EC042_3539) or (EC042_3538).
Subsystem: fatty acid biosynthesis initiation (type I)

- ATP + acetyl-CoA + hydrogencarbonate → ADP + phosphate + malonyl-CoA + H+ in the cytosol. acetyl-coenzyme A carboxylase carboxyl transferase beta subunit, encoded by (EC042_2557) or (EC042_0183) or (EC042_3539) or (EC042_3538).
Subsystem: jadomycin biosynthesis

- H2O + a phosphate monoester → an alcohol + phosphate in the cytosol. periplasmic AppA protein [includes: phosphoanhydrid phosphohydrolase and 4-phytase], encoded by (EC042_4424) or (EC042_1065) or (EC042_2938).
Subsystem: phosphate acquisition

- N-acetylneuraminate ⇌ pyruvate + N-Acetyl-D-mannosamine in the cytosol. N-acetylneuraminate lyase, encoded by EC042_3509 and EC042_4655.
- N-Acetyl-D-mannosamine ⇌ N-Acetyl-D-glucosamine in the cytosol. putative N-acylglucosamine 2-epimerase, encoded by EC042_4254.
Subsystem: N-acetylneuraminate and N-acetylmannosamine degradation II

- L-serine + acetyl-CoA → O-acetyl-L-serine + coenzyme A in the cytosol. serine acetyltransferase, encoded by EC042_3917.
- O-acetyl-L-serine + hydrogen sulfide → L-cysteine + acetate + H+ in the cytosol. cysteine synthase A, encoded by (EC042_2623) or (EC042_2630) or (EC042_2718).
Subsystem: L-cysteine biosynthesis I